Cardiolipin Biosynthesis CL(20:2(11Z,14Z)/18:2(9Z,12Z)/22:6(4Z,7Z,10Z,13Z,16Z,19Z)/22:6(4Z,7Z,10Z,13Z,16Z,19Z)) (SMP0703668)

Organism: Rattus norvegicus
Category: Metabolite Pathway / Metabolic

Summary:
Cardiolipin (CL) is an important component of the inner mitochondrial membrane where it constitutes about 20% of the total lipid composition. It is essential for the optimal function of numerous enzymes that are involved in mitochondrial energy metabolism (Wikipedia). Cardiolipin biosynthesis occurs mainly in the mitochondria, but there also exists an alternative synthesis route for CDP-diacylglycerol that takes place in the endoplasmic reticulum. This second route may supplement this pathway. All membrane-localized enzymes are coloured dark green in the image. First, dihydroxyacetone phosphate (or glycerone phosphate) from glycolysis is used by the cytosolic enzyme glycerol-3-phosphate dehydrogenase [NAD(+)] to synthesize sn-glycerol 3-phosphate. Second, the mitochondrial outer membrane enzyme glycerol-3-phosphate acyltransferase esterifies an acyl-group to the sn-1 position of sn-glycerol 3-phosphate to form 1-acyl-sn-glycerol 3-phosphate (lysophosphatidic acid or LPA). Third, the enzyme 1-acyl-sn-glycerol-3-phosphate acyltransferase converts LPA into phosphatidic acid (PA or 1,2-diacyl-sn-glycerol 3-phosphate) by esterifying an acyl-group to the sn-2 position of the glycerol backbone. PA is then transferred to the inner mitochondrial membrane to continue cardiolipin synthesis. Fourth, magnesium-dependent phosphatidate cytidylyltransferase catalyzes the conversion of PA into CDP-diacylglycerol. Fifth, CDP-diacylglycerol--glycerol-3-phosphate 3-phosphatidyltransferase synthesizes phosphatidylglycerophosphate (PGP). Sixth, phosphatidylglycerophosphatase and protein-tyrosine phosphatase dephosphorylates PGP to form phosphatidylglycerol (PG). Last, cardiolipin synthase catalyzes the synthesis of cardiolipin by transferring a phosphatidyl group from a second CDP-diacylglycerol to PG. It requires a divalent metal cation cofactor.

References:
PMID 15057822, PMID 22673903, PMID 15489334, PMID 15632090